1174_or_mb1_mdr_rdr_dp_mb2_lib_bz_fix (JorgeAEP/JorgeEspejel_MasterThesis): Nucleotides
Organism: an organism or community that the file does not name
3 reactions and 3 genes.
The model file names no subsystems; reactions are grouped by the subsystem or pathway that their identifiers have in BiGG, VMH, KEGG or MetaCyc, so a group may be only a fragment of its pathway.

1. Adenylate kinase (CPK1)
   CMP + CTP ⇌ 2 CDP  (cytosol)
   Genes: CMLODL_02830
   MetaNetX MNXR96876

2. Adenylate kinase (CYTK2_1)
   CTP + DCMP ⇌ CDP + DCDP  (cytosol)
   Genes: CMLODL_02830
   MetaNetX MNXR97054

3. Sulfate adenylyltransferase (SADT), EC 2.7.7.4
   ATP + H+ + Sulfate → Adenosine 5'-phosphosulfate + Diphosphate  (cytosol)
   Genes: CMLODL_02527 or CMLODL_02528
   Rhea 18133, 18134; KEGG R00529; MetaNetX MNXR104240